A KEGG organism pathway
Organism: Neisseria mucosa ATCC 19696 (Prokaryotes > Bacteria > Betaproteobacteria > Neisseria)
Derived from the reference map by orthology, which does not show that the pathway is active here.

Reaction sequence 1:
Step 1: ADP => dADP. dADP + Thioredoxin disulfide + H2O <=> Thioredoxin + ADP (R02017, EC 1.17.4.1). Catalysed by ribonucleoside-diphosphate reductase alpha chain: NM96_05595; ribonucleoside-diphosphate reductase beta chain: NM96_05585.
Step 2: dADP <=> dATP. ATP + dADP <=> ADP + dATP (R01137, EC 2.7.4.6). Catalysed by nucleoside-diphosphate kinase: NM96_02340.
Step 3: New starting compound: GDP => dGDP. dGDP + Thioredoxin disulfide + H2O <=> GDP + Thioredoxin (R02019, EC 1.17.4.1). Catalysed by ribonucleoside-diphosphate reductase alpha chain: NM96_05595; ribonucleoside-diphosphate reductase beta chain: NM96_05585.
Step 4: dGDP <=> dGTP. ATP + dGDP <=> ADP + dGTP (R01857, EC 2.7.4.6). Catalysed by nucleoside-diphosphate kinase: NM96_02340.
Step 5: New starting compound: CDP => dCDP. dCDP + Thioredoxin disulfide + H2O <=> Thioredoxin + CDP (R02024, EC 1.17.4.1). Catalysed by ribonucleoside-diphosphate reductase alpha chain: NM96_05595; ribonucleoside-diphosphate reductase beta chain: NM96_05585.
Step 6: dCDP <=> dCTP. ATP + dCDP <=> ADP + dCTP (R02326, EC 2.7.4.6). Catalysed by nucleoside-diphosphate kinase: NM96_02340.
Step 7: New starting compound: UDP <=> dUDP. dUDP + Thioredoxin disulfide + H2O <=> Thioredoxin + UDP (R02018, EC 1.17.4.1). Catalysed by ribonucleoside-diphosphate reductase alpha chain: NM96_05595; ribonucleoside-diphosphate reductase beta chain: NM96_05585.
Step 8: dUDP <=> dUTP. ATP + dUDP <=> ADP + dUTP (R02331, EC 2.7.4.6). Catalysed by nucleoside-diphosphate kinase: NM96_02340.

Reaction sequence 2:
Step 1: UDP <=> dUDP. Reaction R02018 (NM96_05595, NM96_05585), as in step 7 of reaction sequence 1.
Step 2: dUDP <=> dUTP. Reaction R02331 (NM96_02340), as in step 8 of reaction sequence 1.
Step 3: dUTP => dUMP. dUTP + H2O <=> dUMP + Diphosphate (R02100, EC 3.6.1.23). Catalysed by dUTP diphosphatase: NM96_02570.
Step 4: dUMP => dTMP. dUMP + 5,10-Methylenetetrahydrofolate <=> Dihydrofolate + dTMP (R02101, EC 2.1.1.45). Catalysed by thymidylate synthase: NM96_00450.
Step 5: dTMP => dTDP. ATP + dTMP <=> ADP + dTDP (R02094, EC 2.7.4.9). Catalysed by dTMP kinase: NM96_08945.
Step 6: dTDP <=> dTTP. ATP + dTDP <=> ADP + dTTP (R02093, EC 2.7.4.6). Catalysed by nucleoside-diphosphate kinase: NM96_02340.

Reaction sequence 3:
Step 1: IMP => Xanthosine 5'-phosphate. IMP + NAD+ + H2O <=> Xanthosine 5'-phosphate + NADH + H+ (R01130, EC 1.1.1.205). Catalysed by IMP dehydrogenase: NM96_04605.
Step 2: Xanthosine 5'-phosphate => GMP. ATP + Xanthosine 5'-phosphate + Ammonia <=> AMP + Diphosphate + GMP (R01230, EC 6.3.5.2). Catalysed by GMP synthase (glutamine-hydrolysing): NM96_00065, NM96_01495. Alternatively: ATP + Xanthosine 5'-phosphate + L-Glutamine + H2O <=> AMP + Diphosphate + GMP + L-Glutamate (R01231, EC 6.3.5.2). Catalysed by GMP synthase (glutamine-hydrolysing): NM96_00065, NM96_01495.
Step 3: GMP <=> GDP. ATP + GMP <=> ADP + GDP (R00332, EC 2.7.4.8). Catalysed by guanylate kinase: NM96_01870.
Step 4: GDP <=> GTP. ATP + GDP <=> ADP + GTP (R00330, EC 2.7.4.6). Catalysed by nucleoside-diphosphate kinase: NM96_02340.

Reaction sequence 4:
Step 1: UMP <=> UDP. ATP + UMP <=> ADP + UDP (R00158, EC 2.7.4.22). Catalysed by uridylate kinase: NM96_12460.
Step 2: UDP <=> UTP. ATP + UDP <=> ADP + UTP (R00156, EC 2.7.4.6). Catalysed by nucleoside-diphosphate kinase: NM96_02340.
Step 3: UTP => CTP. ATP + UTP + Ammonia <=> ADP + Orthophosphate + CTP (R00571, EC 6.3.4.2). Catalysed by CTP synthase: pyrG (NM96_00705). Alternatively: ATP + UTP + L-Glutamine + H2O <=> ADP + Orthophosphate + CTP + L-Glutamate (R00573, EC 6.3.4.2). Catalysed by CTP synthase: pyrG.
Step 4: CTP <=> CDP. ATP + CDP <=> ADP + CTP (R00570, EC 2.7.4.6). Catalysed by nucleoside-diphosphate kinase: NM96_02340.

Reaction sequence 5:
Step 1: IMP => N6-(1,2-Dicarboxyethyl)-AMP. GTP + IMP + L-Aspartate <=> GDP + Orthophosphate + N6-(1,2-Dicarboxyethyl)-AMP (R01135, EC 6.3.4.4). Catalysed by adenylosuccinate synthase: NM96_04070.
Step 2: N6-(1,2-Dicarboxyethyl)-AMP => AMP. N6-(1,2-Dicarboxyethyl)-AMP <=> Fumarate + AMP (R01083, EC 4.3.2.2). Catalysed by adenylosuccinate lyase: NM96_11080.
Step 3: AMP <=> ADP. ATP + AMP <=> 2 ADP (R00127, EC 2.7.4.3). Catalysed by adenylate kinase: NM96_02480.
Step 4: ADP <=> ATP. ATP + NDP <=> ADP + Nucleoside triphosphate (R00331, EC 2.7.4.6). Catalysed by nucleoside-diphosphate kinase: NM96_02340.

Reaction sequence 6 (genes listed for only part of it):
Step 1: AMP => IMP. Reaction R00181. No gene is listed for this step.
Step 2: IMP => Inosine. IMP + H2O <=> Inosine + Orthophosphate (R01126, EC 3.1.3.5, 3.1.3.-). Catalysed by 5'/3'-nucleotidase: NM96_06075; GMP/IMP 5'-nucleotidase: NM96_02905.
Step 3: From the substrate of step 1: AMP => Adenosine. AMP + H2O <=> Adenosine + Orthophosphate (R00183, EC 3.1.3.5). Catalysed by 5'/3'-nucleotidase: NM96_06075.
Step 4: Adenosine => Inosine. Adenosine + H2O <=> Inosine + Ammonia (R01560, EC 3.5.4.4). Catalysed by purine-nucleoside/S-methyl-5'-thioadenosine phosphorylase / adenosine deaminase: pgeF (NM96_03815).
Step 5: Inosine <=> Hypoxanthine. Inosine + Orthophosphate <=> Hypoxanthine + alpha-D-Ribose 1-phosphate (R01863, EC 2.4.2.1). Catalysed by purine-nucleoside/S-methyl-5'-thioadenosine phosphorylase / adenosine deaminase: pgeF.
Step 6: Hypoxanthine => Xanthine. Reaction R01768 or R01769. No gene is listed for this step.
Step 7: Xanthine => Urate. Reaction R02103 or R02107. No gene is listed for this step.

Reaction sequence 7 (genes listed for only part of it):
Step 1: GMP => Guanosine. GMP + H2O <=> Guanosine + Orthophosphate (R01227, EC 3.1.3.5, 3.1.3.-). Catalysed by 5'/3'-nucleotidase: NM96_06075; GMP/IMP 5'-nucleotidase: NM96_02905.
Step 2: Guanosine <=> Guanine. Guanosine + Orthophosphate <=> Guanine + alpha-D-Ribose 1-phosphate (R02147, EC 2.4.2.1). Catalysed by purine-nucleoside/S-methyl-5'-thioadenosine phosphorylase / adenosine deaminase: pgeF.
Step 3: Guanine => Xanthine. Reaction R01676. No gene is listed for this step.
Step 4: Xanthine => Urate. Reaction R02103 or R02107. No gene is listed for this step.

Further reactions:
* Adenine <=> AMP. AMP + Diphosphate <=> Adenine + 5-Phospho-alpha-D-ribose 1-diphosphate (R00190, EC 2.4.2.7). Catalysed by adenine phosphoribosyltransferase: NM96_01885.
* Adenine => Hypoxanthine. Adenine + H2O <=> Hypoxanthine + Ammonia (R01244, EC 3.5.4.2). Catalysed by adenine deaminase: NM96_03510.
* Hypoxanthine => IMP. IMP + Diphosphate <=> Hypoxanthine + 5-Phospho-alpha-D-ribose 1-diphosphate (R01132, EC 2.4.2.8). Catalysed by hypoxanthine phosphoribosyltransferase: NM96_08520.
* dGTP => Deoxyguanosine. dGTP + H2O <=> Deoxyguanosine + Triphosphate (R01856, EC 3.1.5.1). Catalysed by dGTPase: NM96_08905.
* dGMP => Deoxyguanosine. dGMP + H2O <=> Deoxyguanosine + Orthophosphate (R01968, EC 3.1.3.5). Catalysed by 5'/3'-nucleotidase: NM96_06075.
* Guanine => GMP. GMP + Diphosphate <=> Guanine + 5-Phospho-alpha-D-ribose 1-diphosphate (R01229, EC 2.4.2.8). Catalysed by hypoxanthine phosphoribosyltransferase: NM96_08520.
* dGMP <=> dGDP. ATP + dGMP <=> ADP + dGDP (R02090, EC 2.7.4.8). Catalysed by guanylate kinase: NM96_01870.
* Uracil => UMP. UMP + Diphosphate <=> Uracil + 5-Phospho-alpha-D-ribose 1-diphosphate (R00966, EC 2.4.2.9). Catalysed by uracil phosphoribosyltransferase: upp (NM96_01740).
* UMP => Uridine. UMP + H2O <=> Uridine + Orthophosphate (R00963, EC 3.1.3.5). Catalysed by 5'/3'-nucleotidase: NM96_06075.
* CMP => Cytidine. CMP + H2O <=> Cytidine + Orthophosphate (R00511, EC 3.1.3.5). Catalysed by 5'/3'-nucleotidase: NM96_06075.
* CMP <=> CDP. ATP + CMP <=> ADP + CDP (R00512, EC 2.7.4.25). Catalysed by CMP/dCMP kinase: NM96_02310.
* dUMP => dUDP. ATP + dUMP <=> ADP + dUDP (R02098, EC 2.7.4.9). Catalysed by dTMP kinase: NM96_08945.
* dUMP => Deoxyuridine. dUMP + H2O <=> Deoxyuridine + Orthophosphate (R02102, EC 3.1.3.5). Catalysed by 5'/3'-nucleotidase: NM96_06075.
* dCMP => Deoxycytidine. dCMP + H2O <=> Deoxycytidine + Orthophosphate (R01664, EC 3.1.3.5). Catalysed by 5'/3'-nucleotidase: NM96_06075.
* dCMP <=> dCDP. ATP + dCMP <=> ADP + dCDP (R01665, EC 2.7.4.25). Catalysed by CMP/dCMP kinase: NM96_02310.
* dCTP => dUTP. dCTP + H2O <=> dUTP + Ammonia (R02325, EC 3.5.4.13). Catalysed by dCTP deaminase: NM96_04290.
* dTMP => Thymidine. dTMP + H2O <=> Thymidine + Orthophosphate (R01569, EC 3.1.3.5). Catalysed by 5'/3'-nucleotidase: NM96_06075.
* dTTP => dTMP. dTTP + H2O <=> dTMP + Diphosphate (R11323, EC 3.6.1.-). Catalysed by nucleoside triphosphate pyrophosphatase: NM96_08010.
* Adenosine <=> Adenine. Adenosine + Orthophosphate <=> Adenine + alpha-D-Ribose 1-phosphate (R01561, EC 2.4.2.1). Catalysed by purine-nucleoside/S-methyl-5'-thioadenosine phosphorylase / adenosine deaminase: pgeF.
* Xanthine => Xanthosine 5'-phosphate. Xanthosine 5'-phosphate + Diphosphate <=> Xanthine + 5-Phospho-alpha-D-ribose 1-diphosphate (R02142, EC 2.4.2.8). Catalysed by hypoxanthine phosphoribosyltransferase: NM96_08520.
* Xanthosine 5'-phosphate => Xanthosine. Xanthosine 5'-phosphate + H2O <=> Xanthosine + Orthophosphate (R02719, EC 3.1.3.5). Catalysed by 5'/3'-nucleotidase: NM96_06075.
* ATP => dATP. ATP + Formate <=> dATP + CO2 + H2O (R11634, EC 1.1.98.6). Catalysed by ribonucleoside-triphosphate reductase (formate): nrdD (NM96_02620).
* GTP => dGTP. GTP + Formate <=> dGTP + CO2 + H2O (R11633, EC 1.1.98.6). Catalysed by ribonucleoside-triphosphate reductase (formate): nrdD.
* UTP => UMP. UTP + H2O <=> UMP + Diphosphate (R00662, EC 3.6.1.-). Catalysed by nucleoside triphosphate pyrophosphatase: NM96_08010.
* UTP => dUTP. UTP + Formate <=> dUTP + CO2 + H2O (R11635, EC 1.1.98.6). Catalysed by ribonucleoside-triphosphate reductase (formate): nrdD.
* CTP => CMP. CTP + H2O <=> CMP + Diphosphate (R00515, EC 3.6.1.-). Catalysed by nucleoside triphosphate pyrophosphatase: NM96_08010.
* CTP => dCTP. CTP + Formate <=> dCTP + CO2 + H2O (R11636, EC 1.1.98.6). Catalysed by ribonucleoside-triphosphate reductase (formate): nrdD.
* XTP => Xanthosine 5'-phosphate. XTP + H2O <=> Xanthosine 5'-phosphate + Diphosphate (R02720, EC 3.6.1.66). Catalysed by XTP/dITP diphosphohydrolase: rdgB (NM96_07085).
* dIDP <=> dITP. ATP + dIDP <=> ADP + dITP (R03530, EC 2.7.4.6). Catalysed by nucleoside-diphosphate kinase: NM96_02340.
* dITP => 2'-Deoxyinosine 5'-phosphate. dITP + H2O <=> 2'-Deoxyinosine 5'-phosphate + Diphosphate (R03531, EC 3.6.1.66). Catalysed by XTP/dITP diphosphohydrolase: rdgB.
* 2'-Deoxyinosine 5'-phosphate => Deoxyinosine. 2'-Deoxyinosine 5'-phosphate + H2O <=> Deoxyinosine + Orthophosphate (R12958, EC 3.1.3.5). Catalysed by 5'/3'-nucleotidase: NM96_06075.
* IDP <=> ITP. ATP + IDP <=> ADP + ITP (R00722, EC 2.7.4.6). Catalysed by nucleoside-diphosphate kinase: NM96_02340.
* dAMP <=> dADP. ATP + dAMP <=> ADP + dADP (R01547, EC 2.7.4.3). Catalysed by adenylate kinase: NM96_02480.
* dAMP => Deoxyadenosine. dAMP + H2O <=> Deoxyadenosine + Orthophosphate (R02088, EC 3.1.3.5). Catalysed by 5'/3'-nucleotidase: NM96_06075.

Name of this pathway: Nucleotide metabolism - Neisseria mucosa ATCC 19696
KEGG pathway nmj01232
Class: Pathway map

Modules complete in this genome:
* Adenine ribonucleotide biosynthesis, IMP => ADP,ATP (M00049)
* Guanine ribonucleotide biosynthesis, IMP => GDP,GTP (M00050)
* Pyrimidine ribonucleotide biosynthesis, UMP => UDP/UTP,CDP/CTP (M00052)
* Deoxyribonucleotide biosynthesis, ADP/GDP/CDP/UDP => dATP/dGTP/dCTP/dUTP (M00053)
* Pyrimidine deoxyribonucleotide biosynthesis, UDP => dTTP (M00938)
